Organism: Yersinia enterocolitica
Category: Metabolite Pathway / Metabolic
Propagated by homology from SMP0653507

Description:
The metabolism of 1-Acyl-sn-glycero-3-phosphoethanolamine compounds represents a tightly coordinated sequence of biosynthetic and degradative processes that connect lipid metabolism with central carbon pathways such as glycolysis. The pathway typically begins with the formation of glycerol 3-phosphate, generated through the NADPH-dependent reduction of dihydroxyacetone phosphate (DHAP) by glycerol-3-phosphate dehydrogenase, linking the lipid pathway to glycolytic intermediates. This glycerol 3-phosphate then serves as a foundational scaffold for phospholipid biosynthesis. In the first acylation step, glycerol-3-phosphate acyltransferase transfers an acyl group from a corresponding acyl-CoA (such as lauroyl-, myristoyl-, or palmitoyl-CoA) to the sn-1 position, producing a lysophosphatidic acid (LysoPA) species. A second acyl chain, typically unsaturated, is added at the sn-2 position by 1-acylglycerol-3-phosphate O-acyltransferase, forming a fully acylated phosphatidic acid (PA). This PA is then activated by CDP-diglyceride synthetase using cytidine triphosphate (CTP) to yield CDP-diacylglycerol (CDP-DG), a key intermediate in the biosynthesis of phospholipids. Through the action of phosphatidylserine synthase, L-serine is incorporated to form phosphatidylserine (PS), which is subsequently decarboxylated by phosphatidylserine decarboxylase to produce phosphatidylethanolamine (PE). This PE can then undergo N-acylation of its ethanolamine headgroup, catalyzed by phospholipase A1, which transfers an additional acyl group (often saturated) from an acyl-CoA to form 1-Acyl-sn-glycero-3-phosphoethanolamine (N-acyl-PE). At this point, the N-acyl-PE molecule may function as a membrane-associated signaling or structural lipid. However, it can also be routed back into central metabolism. Glycerophosphoryl diester phosphodiesterase hydrolyzes the compound to yield 1-acyl-sn-glycerol 3-phosphate, ethanolamine, and a proton. The liberated ethanolamine is further catabolized by ethanolamine ammonia-lyase, which converts it into acetaldehyde and ammonia. Acetaldehyde is then oxidized by acetaldehyde dehydrogenase in the presence of NAD⁺ and Coenzyme A to form acetyl-CoA, a core metabolic intermediate that feeds directly into the TCA cycle or glycolysis via the acetyl-CoA.

Pathway: 1-Acyl-sn-glycero-3-phosphoglycerol (N-C18:0) metabolism (SMP0699091)